One subsystem of 598550.0 (lanl/friendlyNets), a genome-scale metabolic model of Pseudomonas sp. ICMP 17674: 15 reactions and 13 genes.
The model file names no subsystems; reactions are grouped by the subsystem or pathway that their identifiers have in BiGG, VMH, KEGG or MetaCyc, so a group may be only a fragment of its pathway.

- Hexanoyl-CoA + Acetyl-CoA <=> 3-Oxooctanoyl-CoA + CoA in the cytosol. Hexanoyl-CoA:acetyl-CoA C-acyltransferase (EC 2.3.1.16), encoded by WP_057958887.1 or WP_057960371.1 or WP_057959844.1 or WP_115127314.1 or WP_005786153.1 or WP_057959754.1.
- (S)-Hydroxydecanoyl-CoA <=> (2E)-Decenoyl-CoA + H2O in the cytosol. (S)-Hydroxydecanoyl-CoA hydro-lyase (EC 4.2.1.17, 4.2.1.74), encoded by WP_057959285.1 or WP_057438519.1 or WP_057960370.1 or WP_271044231.1 or WP_115128145.1.
- (S)-3-Hydroxydodecanoyl-CoA <=> H2O + (2E)-Dodecenoyl-CoA in the cytosol. (S)-3-Hydroxydodecanoyl-CoA hydro-lyase (EC 4.2.1.17, 4.2.1.74), encoded by WP_057959285.1 or WP_057438519.1 or WP_057960370.1 or WP_271044231.1 or WP_115128145.1.
- (S)-3-Hydroxyhexadecanoyl-CoA <=> (2E)-Hexadecenoyl-CoA + H2O in the cytosol. (S)-3-Hydroxyhexadecanoyl-CoA hydro-lyase (EC 4.2.1.17, 4.2.1.74), encoded by WP_057959285.1 or WP_057438519.1 or WP_057960370.1 or WP_271044231.1 or WP_115128145.1.
- Acetyl-CoA + Octanoyl-CoA <=> 3-Oxodecanoyl-CoA + CoA in the cytosol. Octanoyl-CoA:acetyl-CoA C-acyltransferase (EC 2.3.1.16), encoded by WP_057958887.1 or WP_057960371.1 or WP_057959844.1 or WP_115127314.1 or WP_005786153.1 or WP_057958887.1 or WP_057960371.1 or WP_057959844.1 or WP_115127314.1 or WP_005786153.1 or WP_057959754.1.
- Acetyl-CoA + Myristoyl-CoA <=> 3-Oxopalmitoyl-CoA + CoA in the cytosol. myristoyl-CoA:acetylCoA C-myristoyltransferase (EC 2.3.1.155, 2.3.1.16), encoded by WP_057958887.1 or WP_057960371.1 or WP_057959844.1 or WP_115127314.1 or WP_005786153.1 or WP_057959754.1.
- (S)-Hydroxyoctanoyl-CoA <=> H2O + (2E)-Octenoyl-CoA in the cytosol. (S)-Hydroxyoctanoyl-CoA hydro-lyase (EC 4.2.1.17, 4.2.1.74), encoded by WP_057959285.1 or WP_057438519.1 or WP_057960370.1 or WP_271044231.1 or WP_115128145.1.
- Acetyl-CoA + Decanoyl-CoA <=> 3-Oxododecanoyl-CoA + CoA in the cytosol. Decanoyl-CoA:acetyl-CoA C-acyltransferase (EC 2.3.1.16), encoded by WP_057958887.1 or WP_057960371.1 or WP_057959844.1 or WP_115127314.1 or WP_005786153.1 or WP_057958887.1 or WP_057960371.1 or WP_057959844.1 or WP_115127314.1 or WP_005786153.1 or WP_057959754.1.
- (S)-Hydroxyhexanoyl-CoA + NAD <=> 3-Oxohexanoyl-CoA + NADH + H+ in the cytosol. (S)-Hydroxyhexanoyl-CoA:NAD+ oxidoreductase (EC 1.1.1.211, 1.1.1.35), encoded by WP_057960370.1 or WP_057438519.1.
- Acetyl-CoA + Butyryl-CoA <=> CoA + 3-Oxohexanoyl-CoA in the cytosol. butanoyl-CoA:acetyl-CoA C-butanoyltransferase (EC 2.3.1.16, 2.3.1.9), encoded by WP_057958887.1 or WP_057960371.1 or WP_057959844.1 or WP_115127314.1 or WP_005786153.1 or WP_057960371.1 or WP_057958887.1 or WP_057444130.1 or WP_057959754.1.
- H2O + Palmitoyl-CoA => CoA + H+ + Palmitate in the cytosol. Palmitoyl-CoA hydrolase (EC 3.1.2.2, 3.1.2.22), encoded by WP_057441166.1.
- (S)-3-Hydroxytetradecanoyl-CoA <=> H2O + (2E)-Tetradecenoyl-CoA in the cytosol. (S)-3-Hydroxytetradecanoyl-CoA hydro-lyase (EC 4.2.1.17, 4.2.1.74), encoded by WP_057959285.1 or WP_057438519.1 or WP_057960370.1 or WP_271044231.1 or WP_115128145.1.
- (S)-Hydroxyhexanoyl-CoA <=> H2O + (2E)-Hexenoyl-CoA in the cytosol. (S)-Hydroxyhexanoyl-CoA hydro-lyase (EC 4.2.1.-, 4.2.1.17, 4.2.1.74), encoded by WP_057959285.1 or WP_057438519.1 or WP_057960370.1 or WP_271044231.1 or WP_115128145.1.
- Acetyl-CoA + Lauroyl-CoA <=> 3-Oxotetradecanoyl-CoA + CoA in the cytosol. Lauroyl-CoA:acetyl-CoA C-acyltransferase (EC 2.3.1.16), encoded by WP_057958887.1 or WP_057960371.1 or WP_057959844.1 or WP_115127314.1 or WP_005786153.1 or WP_057959754.1 or WP_057958887.1 or WP_057960371.1 or WP_057959844.1 or WP_115127314.1 or WP_005786153.1.
- NAD + (S)-3-Hydroxytetradecanoyl-CoA => NADH + H+ + 3-Oxotetradecanoyl-CoA in the cytosol. (S)-3-Hydroxytetradecanoyl-CoA:NAD+ oxidoreductase (EC 1.1.1.211, 1.1.1.35), no gene assigned.

Genes: WP_057958887.1, WP_057960371.1, WP_057959844.1, WP_115127314.1, WP_005786153.1, WP_057959754.1, WP_057959285.1, WP_057438519.1, WP_057960370.1, WP_271044231.1, WP_115128145.1, WP_057441166.1, WP_057444130.1

Subsystem: Fatty acid elongation